Carbon metabolism - Candidatus Sumerlaea chitinivorans
KEGG pathway schv01200
Organism: Candidatus Sumerlaea chitinivorans (Prokaryotes > Bacteria > Bacteria incertae sedis > Sumerlaea)
The steps and any description are KEGG's general ones. This genome's genes are matched to them by orthology.
Class: Pathway map

[Citrate cycle (TCA cycle, Krebs cycle) (module M00009, complete in this genome)]
1) Acetyl-CoA + Oxaloacetate <=> Citrate. Citrate + CoA <=> Acetyl-CoA + H2O + Oxaloacetate (R00351, EC 2.3.3.1). Catalysed by citrate synthase: BRCON_0447.
2) Citrate => Isocitrate. Citrate <=> cis-Aconitate + H2O (R01325, EC 4.2.1.3). Catalysed by aconitate hydratase: BRCON_1664. Then: Isocitrate <=> cis-Aconitate + H2O (R01900, EC 4.2.1.3). Catalysed by aconitate hydratase: BRCON_1664. Alternatively: Citrate <=> Isocitrate (R01324, EC 4.2.1.3). Catalysed by aconitate hydratase: BRCON_1664.
3) Isocitrate => 2-Oxoglutarate. Isocitrate + NADP+ <=> Oxalosuccinate + NADPH + H+ (R01899, EC 1.1.1.42). Catalysed by isocitrate dehydrogenase: BRCON_1006. Then: Oxalosuccinate <=> 2-Oxoglutarate + CO2 (R00268, EC 1.1.1.42). Catalysed by isocitrate dehydrogenase: BRCON_1006. Alternatively: Isocitrate + NADP+ <=> 2-Oxoglutarate + CO2 + NADPH + H+ (R00267, EC 1.1.1.42). Catalysed by isocitrate dehydrogenase: BRCON_1006. Alternatively: Isocitrate + NAD+ <=> 2-Oxoglutarate + CO2 + NADH + H+ (R00709, EC 1.1.1.41). Catalysed by isocitrate dehydrogenase (NAD+): BRCON_1423, BRCON_2081.
4) 2-Oxoglutarate + Enzyme N6-(lipoyl)lysine => [Dihydrolipoyllysine-residue succinyltransferase] S-succinyldihydrolipoyllysine. 2-Oxoglutarate + Thiamin diphosphate <=> 3-Carboxy-1-hydroxypropyl-ThPP + CO2 (R00621, EC 1.2.4.2). Catalysed by 2-oxoglutarate dehydrogenase E1 component: BRCON_2273. Then: 3-Carboxy-1-hydroxypropyl-ThPP + Enzyme N6-(lipoyl)lysine <=> [Dihydrolipoyllysine-residue succinyltransferase] S-succinyldihydrolipoyllysine + Thiamin diphosphate (R03316, EC 1.2.4.2). Catalysed by 2-oxoglutarate dehydrogenase E1 component: BRCON_2273. Alternatively: 2-Oxoglutarate + Enzyme N6-(lipoyl)lysine <=> [Dihydrolipoyllysine-residue succinyltransferase] S-succinyldihydrolipoyllysine + CO2 (R01700, EC 1.2.4.2). Catalysed by 2-oxoglutarate dehydrogenase E1 component: BRCON_2273.
5) [Dihydrolipoyllysine-residue succinyltransferase] S-succinyldihydrolipoyllysine => Succinyl-CoA + Enzyme N6-(dihydrolipoyl)lysine. Succinyl-CoA + Enzyme N6-(dihydrolipoyl)lysine <=> CoA + [Dihydrolipoyllysine-residue succinyltransferase] S-succinyldihydrolipoyllysine (R02570, EC 2.3.1.61). Catalysed by 2-oxoglutarate dehydrogenase E2 component (dihydrolipoamide succinyltransferase): BRCON_2270.
6) Enzyme N6-(dihydrolipoyl)lysine => Enzyme N6-(lipoyl)lysine. Enzyme N6-(dihydrolipoyl)lysine + NAD+ <=> Enzyme N6-(lipoyl)lysine + NADH + H+ (R07618, EC 1.8.1.4). Catalysed by dihydrolipoyl dehydrogenase: BRCON_1963.
- Alternative to steps 4-5: 2-Oxoglutarate <=> Succinyl-CoA. 2 Reduced ferredoxin + Succinyl-CoA + CO2 + 2 H+ <=> 2 Oxidized ferredoxin + 2-Oxoglutarate + CoA (R01197, EC 1.2.7.11, 1.2.7.3). Catalysed by 2-oxoglutarate/2-oxoacid ferredoxin oxidoreductase subunit alpha: BRCON_0565, BRCON_2548; 2-oxoglutarate/2-oxoacid ferredoxin oxidoreductase subunit beta: BRCON_0564, BRCON_2549.
7) Succinyl-CoA <=> Succinate. ATP + Succinate + CoA <=> ADP + Orthophosphate + Succinyl-CoA (R00405, EC 6.2.1.5). Catalysed by succinyl-CoA synthetase alpha subunit: BRCON_2108; succinyl-CoA synthetase beta subunit: BRCON_0743.
8) Succinate <=> Fumarate. Quinone + Succinate <=> Hydroquinone + Fumarate (R02164, EC 1.3.5.1). Catalysed by succinate dehydrogenase flavoprotein subunit: BRCON_1396; succinate dehydrogenase iron-sulfur subunit: BRCON_0509; succinate dehydrogenase cytochrome b subunit: BRCON_0021, BRCON_0589.
9) Fumarate <=> (S)-Malate. (S)-Malate <=> Fumarate + H2O (R01082, EC 4.2.1.2). Catalysed by fumarate hydratase, class II: BRCON_2446.
10) (S)-Malate <=> Oxaloacetate. (S)-Malate + NAD+ <=> Oxaloacetate + NADH + H+ (R00342, EC 1.1.1.37). Catalysed by malate dehydrogenase: BRCON_1620.

[Pentose phosphate pathway, non-oxidative phase, fructose-6P => ribose-5P (module M00007, complete in this genome)]
1) D-Fructose 6-phosphate + D-Glyceraldehyde 3-phosphate <=> D-Erythrose 4-phosphate + D-Xylulose 5-phosphate (R01067, EC 2.2.1.1). Catalysed by transketolase: BRCON_1023.
2) D-Erythrose 4-phosphate + D-Fructose 6-phosphate <=> Sedoheptulose 7-phosphate + D-Glyceraldehyde 3-phosphate. Sedoheptulose 7-phosphate + D-Glyceraldehyde 3-phosphate <=> D-Erythrose 4-phosphate + D-Fructose 6-phosphate (R08575, EC 2.2.1.2). Catalysed by transaldolase / glucose-6-phosphate isomerase: BRCON_1022.
3) Sedoheptulose 7-phosphate + D-Glyceraldehyde 3-phosphate <=> D-Ribose 5-phosphate + D-Xylulose 5-phosphate (R01641, EC 2.2.1.1). Catalysed by transketolase: BRCON_1023.
4) D-Xylulose 5-phosphate <=> D-Ribulose 5-phosphate. D-Ribulose 5-phosphate <=> D-Xylulose 5-phosphate (R01529, EC 5.1.3.1). Catalysed by ribulose-phosphate 3-epimerase: BRCON_0763.
5) D-Ribulose 5-phosphate <=> D-Ribose 5-phosphate. D-Ribose 5-phosphate <=> D-Ribulose 5-phosphate (R01056, EC 5.3.1.6). Catalysed by ribose 5-phosphate isomerase B: BRCON_0791, BRCON_2839.

[Glycine cleavage system (module M00621, complete in this genome)]
1) Glycine + Lipoylprotein <=> [Protein]-S8-aminomethyldihydrolipoyllysine + CO2 (R03425, EC 1.4.4.2). Catalysed by glycine cleavage system P protein (glycine dehydrogenase) subunit 1: BRCON_0669; glycine cleavage system P protein (glycine dehydrogenase) subunit 2: BRCON_0670.
2) [Protein]-S8-aminomethyldihydrolipoyllysine + Tetrahydrofolate <=> Dihydrolipoylprotein + 5,10-Methylenetetrahydrofolate + Ammonia (R04125, EC 2.1.2.10). Catalysed by glycine cleavage system T protein (aminomethyltransferase): BRCON_0667.
3) Dihydrolipoylprotein => Lipoylprotein. Dihydrolipoylprotein + NAD+ <=> Lipoylprotein + NADH + H+ (R03815, EC 1.8.1.4). Catalysed by dihydrolipoyl dehydrogenase: BRCON_1963.
4) From the substrate of step 2: Glycine + Tetrahydrofolate => Ammonia + 5,10-Methylenetetrahydrofolate. Glycine + Tetrahydrofolate + NAD+ <=> 5,10-Methylenetetrahydrofolate + Ammonia + CO2 + NADH + H+ (R01221, EC 1.4.1.27). Catalysed by glycine cleavage system P protein (glycine dehydrogenase) subunit 1: BRCON_0669; glycine cleavage system P protein (glycine dehydrogenase) subunit 2: BRCON_0670; dihydrolipoyl dehydrogenase: BRCON_1963; glycine cleavage system T protein (aminomethyltransferase): BRCON_0667; glycine cleavage system H protein: BRCON_0668.

[Pyruvate oxidation, pyruvate => acetyl-CoA (module M00307, complete in this genome)]
1) Pyruvate + Thiamin diphosphate => 2-(alpha-Hydroxyethyl)thiamine diphosphate. Pyruvate + Thiamin diphosphate <=> 2-(alpha-Hydroxyethyl)thiamine diphosphate + CO2 (R00014, EC 1.2.4.1). Catalysed by pyruvate dehydrogenase E1 component: BRCON_1481.
2) 2-(alpha-Hydroxyethyl)thiamine diphosphate + Enzyme N6-(lipoyl)lysine <=> [Dihydrolipoyllysine-residue acetyltransferase] S-acetyldihydrolipoyllysine + Thiamin diphosphate (R03270, EC 1.2.4.1). Catalysed by pyruvate dehydrogenase E1 component: BRCON_1481.
3) [Dihydrolipoyllysine-residue acetyltransferase] S-acetyldihydrolipoyllysine => Acetyl-CoA + Enzyme N6-(dihydrolipoyl)lysine. Acetyl-CoA + Enzyme N6-(dihydrolipoyl)lysine <=> CoA + [Dihydrolipoyllysine-residue acetyltransferase] S-acetyldihydrolipoyllysine (R02569, EC 2.3.1.12). Catalysed by pyruvate dehydrogenase E2 component (dihydrolipoyllysine-residue acetyltransferase): BRCON_0716, BRCON_1480.
- Alternative to steps 1-3: Pyruvate => Acetyl-CoA. Pyruvate + CoA + NAD+ <=> Acetyl-CoA + CO2 + NADH + H+ (R00209, EC 1.2.1.104). Catalysed by pyruvate dehydrogenase E1 component: BRCON_1481; dihydrolipoyl dehydrogenase: BRCON_1963; pyruvate dehydrogenase E2 component (dihydrolipoyllysine-residue acetyltransferase): BRCON_0716, BRCON_1480. Alternatively: 2 Reduced ferredoxin + Acetyl-CoA + CO2 + 2 H+ <=> 2 Oxidized ferredoxin + Pyruvate + CoA (R01196, EC 1.2.7.1, 1.2.7.11). Catalysed by 2-oxoglutarate/2-oxoacid ferredoxin oxidoreductase subunit alpha: BRCON_0565, BRCON_2548; 2-oxoglutarate/2-oxoacid ferredoxin oxidoreductase subunit beta: BRCON_0564, BRCON_2549; pyruvate-ferredoxin/flavodoxin oxidoreductase: BRCON_0448. Alternatively: Pyruvate + CoA + Oxidized flavodoxin <=> Acetyl-CoA + CO2 + Reduced flavodoxin (R10866, EC 1.2.8.1). Catalysed by pyruvate-ferredoxin/flavodoxin oxidoreductase: BRCON_0448.
4) Enzyme N6-(dihydrolipoyl)lysine => Enzyme N6-(lipoyl)lysine. Reaction R07618 (BRCON_1963), as in step 6 of module M00009.

[Cysteine biosynthesis, serine => cysteine (module M00021, complete in this genome)]
1) L-Serine => O-Acetyl-L-serine. L-Serine + Acetyl-CoA <=> O-Acetyl-L-serine + CoA (R00586, EC 2.3.1.30). Catalysed by serine O-acetyltransferase: BRCON_1483.
2) O-Acetyl-L-serine + Hydrogen sulfide => L-Cysteine. O-Acetyl-L-serine + Hydrogen sulfide <=> L-Cysteine + Acetate (R00897, EC 2.5.1.47). Catalysed by cysteine synthase: BRCON_0420.

[Phosphate acetyltransferase-acetate kinase pathway, acetyl-CoA => acetate (module M00579, complete in this genome)]
1) Acetyl-CoA <=> Acetyl phosphate. Acetyl-CoA + Orthophosphate <=> CoA + Acetyl phosphate (R00230, EC 2.3.1.8). Catalysed by phosphate acetyltransferase: BRCON_0060, BRCON_2778.
2) Acetyl phosphate <=> Acetate. ATP + Acetate <=> ADP + Acetyl phosphate (R00315, EC 2.7.2.1). Catalysed by acetate kinase: BRCON_1138.

[CAM (Crassulacean acid metabolism), light (module M00169, complete in this genome)]
1) (S)-Malate <=> Pyruvate + CO2. (S)-Malate + NADP+ <=> Pyruvate + CO2 + NADPH + H+ (R00216, EC 1.1.1.40). Catalysed by malate dehydrogenase (oxaloacetate-decarboxylating)(NADP+): BRCON_0176.
2) Pyruvate => Phosphoenolpyruvate. ATP + Pyruvate + Orthophosphate <=> AMP + Phosphoenolpyruvate + Diphosphate (R00206, EC 2.7.9.1). Catalysed by pyruvate, orthophosphate dikinase: BRCON_2015.

[Reductive pentose phosphate cycle (Calvin cycle) (module M00165, partly present)]
1) CO2 + D-Ribulose 1,5-bisphosphate => 3-Phospho-D-glycerate. Reaction R00024. No gene is listed for this step.
2) 3-Phospho-D-glycerate <=> 3-Phospho-D-glyceroyl phosphate. ATP + 3-Phospho-D-glycerate <=> ADP + 3-Phospho-D-glyceroyl phosphate (R01512, EC 2.7.2.3). Catalysed by phosphoglycerate kinase: BRCON_0645.
3) 3-Phospho-D-glyceroyl phosphate <=> D-Glyceraldehyde 3-phosphate. D-Glyceraldehyde 3-phosphate + Orthophosphate + NAD+ <=> 3-Phospho-D-glyceroyl phosphate + NADH + H+ (R01061, EC 1.2.1.12). Catalysed by glyceraldehyde 3-phosphate dehydrogenase (phosphorylating): BRCON_0875.
4) D-Glyceraldehyde 3-phosphate <=> Glycerone phosphate (R01015, EC 5.3.1.1). Catalysed by triosephosphate isomerase (TIM): BRCON_0876.
5) D-Glyceraldehyde 3-phosphate + Glycerone phosphate <=> D-Fructose 1,6-bisphosphate. D-Fructose 1,6-bisphosphate <=> Glycerone phosphate + D-Glyceraldehyde 3-phosphate (R01068, EC 4.1.2.13). Catalysed by fructose-bisphosphate aldolase, class II: BRCON_1954.
6) D-Fructose 1,6-bisphosphate => D-Fructose 6-phosphate. Reaction R00762. No gene is listed for this step.
7) D-Fructose 6-phosphate + D-Glyceraldehyde 3-phosphate <=> D-Erythrose 4-phosphate + D-Xylulose 5-phosphate. Reaction R01067 (BRCON_1023), as in step 1 of module M00007.
8) D-Erythrose 4-phosphate + Glycerone phosphate => Sedoheptulose 1,7-bisphosphate. Sedoheptulose 1,7-bisphosphate <=> Glycerone phosphate + D-Erythrose 4-phosphate (R01829, EC 4.1.2.13). Catalysed by fructose-bisphosphate aldolase, class II: BRCON_1954.
9) From the product of step 7: D-Erythrose 4-phosphate + D-Fructose 6-phosphate <=> Sedoheptulose 7-phosphate + D-Glyceraldehyde 3-phosphate. Reaction R08575 (BRCON_1022), as in step 2 of module M00007.
10) From the product of step 8: Sedoheptulose 1,7-bisphosphate => Sedoheptulose 7-phosphate. Reaction R01845. No gene is listed for this step.
11) Sedoheptulose 7-phosphate + D-Glyceraldehyde 3-phosphate <=> D-Ribose 5-phosphate + D-Xylulose 5-phosphate. Reaction R01641 (BRCON_1023), as in step 3 of module M00007.
12) D-Ribose 5-phosphate <=> D-Ribulose 5-phosphate. Reaction R01056 (BRCON_0791, BRCON_2839), as in step 5 of module M00007.
13) From the product of step 11: D-Xylulose 5-phosphate <=> D-Ribulose 5-phosphate. Reaction R01529 (BRCON_0763), as in step 4 of module M00007.
14) D-Ribulose 5-phosphate => D-Ribulose 1,5-bisphosphate. Reaction R01523. No gene is listed for this step.

[Glycolysis (Embden-Meyerhof pathway), glucose => pyruvate (module M00001, partly present)]
1) alpha-D-Glucose => alpha-D-Glucose 6-phosphate. ATP + alpha-D-Glucose <=> ADP + alpha-D-Glucose 6-phosphate (R01786, EC 2.7.1.2). Catalysed by glucokinase: BRCON_2683.
2) alpha-D-Glucose 6-phosphate <=> D-Fructose 6-phosphate (R13199, EC 5.3.1.9). Catalysed by transaldolase / glucose-6-phosphate isomerase: BRCON_1022.
3) D-Fructose 6-phosphate => D-Fructose 1,6-bisphosphate. ATP + D-Fructose 6-phosphate <=> ADP + D-Fructose 1,6-bisphosphate (R00756, EC 2.7.1.11). Catalysed by 6-phosphofructokinase 1: BRCON_0878.
4) D-Fructose 1,6-bisphosphate <=> Glycerone phosphate + D-Glyceraldehyde 3-phosphate. Reaction R01068 (BRCON_1954), as in step 5 of module M00165.
5) Glycerone phosphate <=> D-Glyceraldehyde 3-phosphate. Reaction R01015 (BRCON_0876), as in step 4 of module M00165.
6) D-Glyceraldehyde 3-phosphate <=> 3-Phospho-D-glyceroyl phosphate. Reaction R01061 (BRCON_0875), as in step 3 of module M00165.
7) 3-Phospho-D-glyceroyl phosphate <=> 3-Phospho-D-glycerate. Reaction R01512 (BRCON_0645), as in step 2 of module M00165.
8) 3-Phospho-D-glycerate <=> 2-Phospho-D-glycerate. 2-Phospho-D-glycerate <=> 3-Phospho-D-glycerate (R01518, EC 5.4.2.11). Catalysed by 2,3-bisphosphoglycerate-dependent phosphoglycerate mutase: BRCON_1912.
9) 2-Phospho-D-glycerate <=> Phosphoenolpyruvate. 2-Phospho-D-glycerate <=> Phosphoenolpyruvate + H2O (R00658, EC 4.2.1.11). Catalysed by enolase 1/2/3: BRCON_0965.
10) Phosphoenolpyruvate => Pyruvate. Reaction R00200. No gene is listed for this step.

[C4-dicarboxylic acid cycle, phosphoenolpyruvate carboxykinase type (module M00170, partly present)]
1) Phosphoenolpyruvate => Oxaloacetate. Orthophosphate + Oxaloacetate <=> H2O + Phosphoenolpyruvate + CO2 (R00345, EC 4.1.1.31). Catalysed by phosphoenolpyruvate carboxylase: BRCON_2233.
2) Oxaloacetate <=> L-Aspartate. Reaction R00355. No gene is listed for this step.
3) L-Aspartate <=> Oxaloacetate. Reaction R00355. No gene is listed for this step.
4) Oxaloacetate => Phosphoenolpyruvate. ATP + Oxaloacetate <=> ADP + Phosphoenolpyruvate + CO2 (R00341, EC 4.1.1.49). Catalysed by phosphoenolpyruvate carboxykinase (ATP): BRCON_0256.

[Further reactions]
- Acetyl-CoA => Malonyl-CoA. ATP + Acetyl-CoA + HCO3- <=> ADP + Orthophosphate + Malonyl-CoA (R00742, EC 6.4.1.2). Catalysed by acetyl-CoA carboxylase, biotin carboxylase subunit: BRCON_0712; acetyl-CoA carboxylase carboxyl transferase subunit alpha: BRCON_1497; acetyl-CoA carboxylase carboxyl transferase subunit beta: BRCON_1242; acetyl-CoA carboxylase biotin carboxyl carrier protein: BRCON_0711.
- Acetoacetyl-CoA <=> Acetyl-CoA. 2 Acetyl-CoA <=> CoA + Acetoacetyl-CoA (R00238, EC 2.3.1.9). Catalysed by acetyl-CoA C-acetyltransferase: BRCON_2380.
- Glycine => L-Serine. 5,10-Methylenetetrahydrofolate + Glycine + H2O <=> Tetrahydrofolate + L-Serine (R00945, EC 2.1.2.1). Catalysed by glycine hydroxymethyltransferase: BRCON_0792.
- Coenzyme M 7-mercaptoheptanoylthreonine-phosphate heterodisulfide => Coenzyme B + Coenzyme M. Coenzyme B + Coenzyme M + 2 Oxidized ferredoxin <=> Coenzyme M 7-mercaptoheptanoylthreonine-phosphate heterodisulfide + 2 Reduced ferredoxin + 2 H+ (R11931, EC 1.8.7.3). Catalysed by heterodisulfide reductase subunit A2: BRCON_0020; heterodisulfide reductase subunit C2: BRCON_0022.
- Coenzyme M 7-mercaptoheptanoylthreonine-phosphate heterodisulfide => Coenzyme B + Coenzyme M. Coenzyme B + Coenzyme M + 2 Coenzyme F420 + 2 Reduced ferredoxin + 2 H+ <=> Coenzyme M 7-mercaptoheptanoylthreonine-phosphate heterodisulfide + 2 Reduced coenzyme F420 + 2 Oxidized ferredoxin (R11928, EC 1.8.98.4). Catalysed by heterodisulfide reductase subunit A2: BRCON_0020; heterodisulfide reductase subunit C2: BRCON_0022.
- Coenzyme M 7-mercaptoheptanoylthreonine-phosphate heterodisulfide => Coenzyme B + Coenzyme M. Coenzyme B + Coenzyme M + 2 Reduced ferredoxin + 2 H+ <=> Coenzyme M 7-mercaptoheptanoylthreonine-phosphate heterodisulfide + 2 Oxidized ferredoxin + 2 Hydrogen (R11943, EC 1.8.98.5). Catalysed by heterodisulfide reductase subunit A2: BRCON_0020; heterodisulfide reductase subunit C2: BRCON_0022; F420-non-reducing hydrogenase large subunit: BRCON_0017; F420-non-reducing hydrogenase iron-sulfur subunit: BRCON_0019; F420-non-reducing hydrogenase small subunit: BRCON_0018.
- Coenzyme M 7-mercaptoheptanoylthreonine-phosphate heterodisulfide => Coenzyme B + Coenzyme M. Coenzyme B + Coenzyme M + 2 Reduced ferredoxin + 2 CO2 + 2 H+ <=> Coenzyme M 7-mercaptoheptanoylthreonine-phosphate heterodisulfide + 2 Oxidized ferredoxin + 2 Formate (R11944, EC 1.8.98.6). Catalysed by heterodisulfide reductase subunit A2: BRCON_0020; heterodisulfide reductase subunit C2: BRCON_0022; F420-non-reducing hydrogenase iron-sulfur subunit: BRCON_0019.
- Acetate => Acetyl-CoA. ATP + Acetate + CoA <=> AMP + Diphosphate + Acetyl-CoA (R00235, EC 6.2.1.1). Catalysed by acetyl-CoA synthetase: BRCON_2034.
- 10-Formyltetrahydrofolate => 5,10-Methenyltetrahydrofolate. 5,10-Methenyltetrahydrofolate + H2O <=> 10-Formyltetrahydrofolate + H+ (R01655, EC 3.5.4.9). Catalysed by methylenetetrahydrofolate dehydrogenase (NADP+) / methenyltetrahydrofolate cyclohydrolase: BRCON_0156.
- 5,10-Methenyltetrahydrofolate => 5,10-Methylenetetrahydrofolate. 5,10-Methylenetetrahydrofolate + NADP+ <=> 5,10-Methenyltetrahydrofolate + NADPH (R01220, EC 1.5.1.5). Catalysed by methylenetetrahydrofolate dehydrogenase (NADP+) / methenyltetrahydrofolate cyclohydrolase: BRCON_0156.
- 5,10-Methylenetetrahydrofolate => 5-Methyltetrahydrofolate. 5-Methyltetrahydrofolate + NAD+ <=> 5,10-Methylenetetrahydrofolate + NADH + H+ (R07168, EC 1.5.1.54). Catalysed by methylenetetrahydrofolate reductase (NADH): BRCON_2171.
- 3-Phospho-D-glycerate => 3-Phosphonooxypyruvate. 3-Phospho-D-glycerate + NAD+ <=> 3-Phosphonooxypyruvate + NADH + H+ (R01513, EC 1.1.1.95). Catalysed by D-3-phosphoglycerate dehydrogenase / 2-oxoglutarate reductase: BRCON_0541.
- D-Ribose 5-phosphate <=> 5-Phospho-alpha-D-ribose 1-diphosphate. ATP + D-Ribose 5-phosphate <=> AMP + 5-Phospho-alpha-D-ribose 1-diphosphate (R01049, EC 2.7.6.1). Catalysed by ribose-phosphate pyrophosphokinase: BRCON_0698.
- 2-Oxoglutarate <=> L-Glutamate. L-Glutamate + NADP+ + H2O <=> 2-Oxoglutarate + Ammonia + NADPH + H+ (R00248, EC 1.4.1.3). Catalysed by glutamate dehydrogenase (NAD(P)+): BRCON_2002.
- (Z)-But-2-ene-1,2,3-tricarboxylate <=> (2S,3R)-3-Hydroxybutane-1,2,3-tricarboxylate. (2S,3R)-3-Hydroxybutane-1,2,3-tricarboxylate <=> (Z)-But-2-ene-1,2,3-tricarboxylate + H2O (R04425, EC 4.2.1.99). Catalysed by aconitate hydratase A / 2-methylisocitrate dehydratase: BRCON_1664.
- 2-Oxoglutarate => Succinyl-CoA. 2-Oxoglutarate + CoA + NAD+ <=> Succinyl-CoA + CO2 + NADH + H+ (R08549, EC 1.2.1.105). Catalysed by 2-oxoglutarate dehydrogenase E1 component: BRCON_2273; dihydrolipoyl dehydrogenase: BRCON_1963; 2-oxoglutarate dehydrogenase E2 component (dihydrolipoamide succinyltransferase): BRCON_2270.
- alpha-D-Glucose 6-phosphate <=> beta-D-Fructose 6-phosphate (R02740, EC 5.3.1.9). Catalysed by transaldolase / glucose-6-phosphate isomerase: BRCON_1022.
- L-Serine => Ammonia + Pyruvate. L-Serine <=> Pyruvate + Ammonia (R00220, EC 4.3.1.19). Catalysed by threonine dehydratase: BRCON_1832.
- Ammonia => Carbamoyl phosphate. ATP + Ammonia + HCO3- <=> ADP + Carbamoyl phosphate + H2O (R00150, EC 2.7.2.2). Catalysed by carbamate kinase: BRCON_2401.
- D-Glucono-1,5-lactone => D-Gluconic acid. D-Glucono-1,5-lactone + H2O <=> D-Gluconic acid (R01519, EC 3.1.1.17). Catalysed by gluconolactonase: BRCON_0742.

[Modules complete in this genome]
- Cysteine biosynthesis, serine => cysteine (M00021)
- Citrate cycle, first carbon oxidation, oxaloacetate => 2-oxoglutarate (M00010)
- Citrate cycle, second carbon oxidation, 2-oxoglutarate => oxaloacetate (M00011)
- PRPP biosynthesis, ribose-5P => PRPP (M00005)
- Pentose phosphate pathway, non-oxidative phase, fructose-6P => ribose-5P (M00007)
- Citrate cycle (TCA cycle, Krebs cycle) (M00009)
- Glycine cleavage system (M00621)
- Phosphate acetyltransferase-acetate kinase pathway, acetyl-CoA => acetate (M00579)
- CAM (Crassulacean acid metabolism), dark (M00168)
- Pyruvate oxidation, pyruvate => acetyl-CoA (M00307)
- CAM (Crassulacean acid metabolism), light (M00169)
